Lactobacillus plantarum strain ER (Tjmoutinho/Lactobacillus): Ubiquinone and other terpenoid-quinone biosynthesis
Organism: Lactiplantibacillus plantarum
7 reactions and 8 genes.
The model file names no subsystems; reactions are grouped by the subsystem or pathway that their identifiers have in BiGG, VMH, KEGG or MetaCyc, so a group may be only a fragment of its pathway.

1. L-Tyrosine:2-oxoglutarate aminotransferase, EC 2.6.1.1, 2.6.1.5, 2.6.1.57
   2-Oxoglutarate + L-Tyrosine <-> L-Glutamate + p-hydroxyphenylpyruvate  (cytosol)
   Genes: (1590_._199_._peg_._1447 or 1590_._199_._peg_._1449 or 1590_._199_._peg_._2593 or 1590_._199_._peg_._2594 or 1590_._199_._peg_._3260 or 1590_._199_._peg_._4 or 1590_._199_._peg_._990) or 1590_._199_._peg_._2799

2. all-trans-octaprenyl-diphosphate:4-hydroxybenzoate 3-octaprenyltransferase, EC 2.5.1.-, 2.5.1.39
   4-Hydroxybenzoate + Farnesylfarnesylgeraniol -> PPi + H+ + 3-Octaprenyl-4-hydroxybenzoate  (cytosol)

3. 3-octaprenyl-4-hydroxybenzoate carboxy-lyase, EC 4.1.1.-
   H+ + 3-Octaprenyl-4-hydroxybenzoate -> CO2 + 2-Octaprenylphenol  (cytosol)

4. rxn03397_c, EC 2.1.1.201
   S-Adenosyl-L-methionine + 2-Octaprenyl-6-methoxy-1,4-benzoquinone -> S-Adenosyl-homocysteine + H+ + 2-Octaprenyl-3-methyl-6-methoxy-1,4-benzoquinone  (cytosol)

5. 2-Octaprenyl-3-methyl-6-methoxy-1,4-benzoquinone ,NADPH2:oxygen oxidoreductase, EC 1.14.13.-
   NADPH + O2 + H+ + 2-Octaprenyl-3-methyl-6-methoxy-1,4-benzoquinone -> H2O + NADP + 2-Octaprenyl-3-methyl-5-hydroxy-6-methoxy-1,4-benzoquinone  (cytosol)

6. 3-demethylubiquinone-9 3-o-methyltransferase, EC 2.1.1.64
   S-Adenosyl-L-methionine + 2-Octaprenyl-3-methyl-5-hydroxy-6-methoxy-1,4-benzoquinone -> S-Adenosyl-homocysteine + H+ + Ubiquinone-8  (cytosol)

7. S-adenosyl-L-methionine:3-(all-trans-octaprenyl)benzene-1,2-diol 2-O-methyltransferase, EC 2.1.1.222
   S-Adenosyl-L-methionine + 2-Octaprenyl-6-hydroxyphenol -> S-Adenosyl-homocysteine + H+ + 2-Octaprenyl-6-methoxyphenol  (cytosol)

Genes: 1590_._199_._peg_._1447, 1590_._199_._peg_._1449, 1590_._199_._peg_._2593, 1590_._199_._peg_._2594, 1590_._199_._peg_._3260, 1590_._199_._peg_._4, 1590_._199_._peg_._990, 1590_._199_._peg_._2799